A KEGG organism pathway
Organism: Lysinibacillus sp. Ag94 (Prokaryotes > Bacteria > Bacilli > Lysinibacillus)
Derived from the reference map by orthology, which does not show that the pathway is active here.
Only part of this genome's gene assignments is listed here.

Reaction sequence 1 (genes listed for only part of it)
1) L-Aspartate => 4-Phospho-L-aspartate. Reaction R00480.
2) 4-Phospho-L-aspartate => L-Aspartate 4-semialdehyde. Reaction R02291.
3) L-Aspartate 4-semialdehyde => (2S,4S)-4-Hydroxy-2,3,4,5-tetrahydrodipicolinate. L-Aspartate 4-semialdehyde + Pyruvate <=> (2S,4S)-4-Hydroxy-2,3,4,5-tetrahydrodipicolinate + H2O (R10147, EC 4.3.3.7). Catalysed by 4-hydroxy-tetrahydrodipicolinate synthase: dapA (MY533_04920), hpaI (MY533_15025).
4) (2S,4S)-4-Hydroxy-2,3,4,5-tetrahydrodipicolinate => 2,3,4,5-Tetrahydrodipicolinate. 2,3,4,5-Tetrahydrodipicolinate + NAD+ + H2O <=> (2S,4S)-4-Hydroxy-2,3,4,5-tetrahydrodipicolinate + NADH + H+ (R04198, EC 1.17.1.8). Catalysed by 4-hydroxy-tetrahydrodipicolinate reductase: dapB (MY533_06655). Alternatively: 2,3,4,5-Tetrahydrodipicolinate + NADP+ + H2O <=> (2S,4S)-4-Hydroxy-2,3,4,5-tetrahydrodipicolinate + NADPH + H+ (R04199, EC 1.17.1.8). Catalysed by 4-hydroxy-tetrahydrodipicolinate reductase: dapB.
5) 2,3,4,5-Tetrahydrodipicolinate => L-2-Amino-6-oxoheptanedioate. L-2-Amino-6-oxoheptanedioate <=> 2,3,4,5-Tetrahydrodipicolinate + H2O (R04336). Non-enzymatic.
6) L-2-Amino-6-oxoheptanedioate => meso-2,6-Diaminoheptanedioate. meso-2,6-Diaminoheptanedioate + NADP+ + H2O <=> L-2-Amino-6-oxoheptanedioate + Ammonia + NADPH + H+ (R02755, EC 1.4.1.16). Catalysed by diaminopimelate dehydrogenase: MY533_11485.
7) meso-2,6-Diaminoheptanedioate => L-Lysine. meso-2,6-Diaminoheptanedioate <=> L-Lysine + CO2 (R00451, EC 4.1.1.20). Catalysed by diaminopimelate decarboxylase: lysA (MY533_05635).

Reaction sequence 2 (genes listed for only part of it)
1) Phosphoenolpyruvate + D-Erythrose 4-phosphate => 2-Dehydro-3-deoxy-D-arabino-heptonate 7-phosphate. Reaction R01826.
2) 2-Dehydro-3-deoxy-D-arabino-heptonate 7-phosphate => 3-Dehydroquinate. 2-Dehydro-3-deoxy-D-arabino-heptonate 7-phosphate <=> 3-Dehydroquinate + Orthophosphate (R03083, EC 4.2.3.4). Catalysed by 3-dehydroquinate synthase: aroB (MY533_06580).
3) 3-Dehydroquinate => 3-Dehydroshikimate. 3-Dehydroquinate <=> 3-Dehydroshikimate + H2O (R03084, EC 4.2.1.10). Catalysed by 3-dehydroquinate dehydratase II: aroQ (MY533_13715).
4) 3-Dehydroshikimate => Shikimate. Shikimate + NADP+ <=> 3-Dehydroshikimate + NADPH + H+ (R02413, EC 1.1.1.25). Catalysed by shikimate dehydrogenase: aroE (MY533_15170).
5) Shikimate => Shikimate 3-phosphate. Reaction R02412.
6) Shikimate 3-phosphate => 5-O-(1-Carboxyvinyl)-3-phosphoshikimate. Phosphoenolpyruvate + Shikimate 3-phosphate <=> Orthophosphate + 5-O-(1-Carboxyvinyl)-3-phosphoshikimate (R03460, EC 2.5.1.19). Catalysed by 3-phosphoshikimate 1-carboxyvinyltransferase: aroA (MY533_06600).
7) 5-O-(1-Carboxyvinyl)-3-phosphoshikimate => Chorismate. 5-O-(1-Carboxyvinyl)-3-phosphoshikimate <=> Chorismate + Orthophosphate (R01714, EC 4.2.3.5). Catalysed by chorismate synthase: aroC (MY533_06575).

Reaction sequence 3 (genes listed for only part of it)
1) Glycerone phosphate <=> D-Glyceraldehyde 3-phosphate. D-Glyceraldehyde 3-phosphate <=> Glycerone phosphate (R01015, EC 5.3.1.1). Catalysed by triosephosphate isomerase (TIM): tpiA (MY533_18455).
2) D-Glyceraldehyde 3-phosphate <=> 3-Phospho-D-glyceroyl phosphate. D-Glyceraldehyde 3-phosphate + Orthophosphate + NAD+ <=> 3-Phospho-D-glyceroyl phosphate + NADH + H+ (R01061, EC 1.2.1.12). Catalysed by glyceraldehyde 3-phosphate dehydrogenase (phosphorylating): gap (MY533_18465).
3) 3-Phospho-D-glyceroyl phosphate <=> 3-Phospho-D-glycerate. Reaction R01512.
4) 3-Phospho-D-glycerate <=> 2-Phospho-D-glycerate. 2-Phospho-D-glycerate <=> 3-Phospho-D-glycerate (R01518, EC 5.4.2.12). Catalysed by 2,3-bisphosphoglycerate-independent phosphoglycerate mutase: gpmI (MY533_18450).
5) 2-Phospho-D-glycerate <=> Phosphoenolpyruvate. 2-Phospho-D-glycerate <=> Phosphoenolpyruvate + H2O (R00658, EC 4.2.1.11). Catalysed by enolase 1/2/3: eno (MY533_18445).
6) Phosphoenolpyruvate => Pyruvate. ATP + Pyruvate <=> ADP + Phosphoenolpyruvate (R00200, EC 2.7.1.40). Catalysed by pyruvate kinase: pyk (MY533_16845).

Reaction sequence 4
1) D-Fructose 6-phosphate + D-Glyceraldehyde 3-phosphate <=> D-Erythrose 4-phosphate + D-Xylulose 5-phosphate (R01067, EC 2.2.1.1). Catalysed by transketolase: tkt (MY533_05485).
2) D-Erythrose 4-phosphate + D-Fructose 6-phosphate <=> Sedoheptulose 7-phosphate + D-Glyceraldehyde 3-phosphate. Sedoheptulose 7-phosphate + D-Glyceraldehyde 3-phosphate <=> D-Erythrose 4-phosphate + D-Fructose 6-phosphate (R08575, EC 2.2.1.2). Catalysed by transaldolase: fsa (MY533_01890).
3) Sedoheptulose 7-phosphate + D-Glyceraldehyde 3-phosphate <=> D-Ribose 5-phosphate + D-Xylulose 5-phosphate (R01641, EC 2.2.1.1). Catalysed by transketolase: tkt.
4) D-Xylulose 5-phosphate <=> D-Ribulose 5-phosphate. D-Ribulose 5-phosphate <=> D-Xylulose 5-phosphate (R01529, EC 5.1.3.1). Catalysed by ribulose-phosphate 3-epimerase: rpe (MY533_04230).
5) D-Ribulose 5-phosphate <=> D-Ribose 5-phosphate. D-Ribose 5-phosphate <=> D-Ribulose 5-phosphate (R01056, EC 5.3.1.6). Catalysed by ribose 5-phosphate isomerase B: rpiB (MY533_01955).

Reaction sequence 5 (genes listed for only part of it)
1) L-Glutamate => N-Acetyl-L-glutamate. Acetyl-CoA + L-Glutamate <=> CoA + N-Acetyl-L-glutamate (R00259, EC 2.3.1.1). Catalysed by glutamate N-acetyltransferase / amino-acid N-acetyltransferase: argJ (MY533_17045).
2) N-Acetyl-L-glutamate => N-Acetyl-L-glutamate 5-phosphate. ATP + N-Acetyl-L-glutamate <=> ADP + N-Acetyl-L-glutamate 5-phosphate (R02649, EC 2.7.2.8). Catalysed by acetylglutamate kinase: argB (MY533_17040).
3) N-Acetyl-L-glutamate 5-phosphate => N-Acetyl-L-glutamate 5-semialdehyde. N-Acetyl-L-glutamate 5-semialdehyde + Orthophosphate + NADP+ <=> N-Acetyl-L-glutamate 5-phosphate + NADPH + H+ (R03443, EC 1.2.1.38). Catalysed by N-acetyl-gamma-glutamyl-phosphate reductase: argC (MY533_17050).
4) N-Acetyl-L-glutamate 5-semialdehyde => N-Acetylornithine. Reaction R02283.
5) N-Acetylornithine => L-Ornithine. N-Acetylornithine + L-Glutamate <=> L-Ornithine + N-Acetyl-L-glutamate (R02282, EC 2.3.1.35). Catalysed by glutamate N-acetyltransferase / amino-acid N-acetyltransferase: argJ.

Reaction sequence 6
1) Oxaloacetate + Acetyl-CoA => Citrate. Citrate + CoA <=> Acetyl-CoA + H2O + Oxaloacetate (R00351, EC 2.3.3.1, 2.3.3.5). Catalysed by citrate synthase: mmgD (MY533_10945); 2-methylcitrate synthase: citZ (MY533_16830).
2) Citrate => Isocitrate. Citrate <=> cis-Aconitate + H2O (R01325, EC 4.2.1.3). Catalysed by aconitate hydratase A / 2-methylisocitrate dehydratase: acnA (MY533_11605). Then: Isocitrate <=> cis-Aconitate + H2O (R01900, EC 4.2.1.3). Catalysed by aconitate hydratase A / 2-methylisocitrate dehydratase: acnA. Alternatively: Citrate <=> Isocitrate (R01324, EC 4.2.1.3). Catalysed by aconitate hydratase A / 2-methylisocitrate dehydratase: acnA.
3) Isocitrate => 2-Oxoglutarate. Isocitrate + NADP+ <=> Oxalosuccinate + NADPH + H+ (R01899, EC 1.1.1.42). Catalysed by isocitrate dehydrogenase: icd (MY533_16825). Then: Oxalosuccinate <=> 2-Oxoglutarate + CO2 (R00268, EC 1.1.1.42). Catalysed by isocitrate dehydrogenase: icd. Alternatively: Isocitrate + NADP+ <=> 2-Oxoglutarate + CO2 + NADPH + H+ (R00267, EC 1.1.1.42). Catalysed by isocitrate dehydrogenase: icd.

Reaction sequence 7
1) L-Serine => O-Acetyl-L-serine. L-Serine + Acetyl-CoA <=> O-Acetyl-L-serine + CoA (R00586, EC 2.3.1.30). Catalysed by serine O-acetyltransferase: cysE (MY533_21460).
2) O-Acetyl-L-serine + Hydrogen sulfide => L-Cysteine. O-Acetyl-L-serine + Hydrogen sulfide <=> L-Cysteine + Acetate (R00897, EC 2.5.1.47). Catalysed by cysteine synthase: cysK (MY533_00445).

Reaction sequence 8 (genes listed for only part of it)
1) L-Glutamate => L-Glutamyl 5-phosphate. ATP + L-Glutamate <=> ADP + L-Glutamyl 5-phosphate (R00239, EC 2.7.2.11). Catalysed by glutamate 5-kinase: proB (MY533_07530).
2) L-Glutamyl 5-phosphate => L-Glutamate 5-semialdehyde. Reaction R03313.
3) L-Glutamate 5-semialdehyde => (S)-1-Pyrroline-5-carboxylate. L-Glutamate 5-semialdehyde <=> (S)-1-Pyrroline-5-carboxylate + H2O (R03314). Non-enzymatic.
4) (S)-1-Pyrroline-5-carboxylate => L-Proline. L-Proline + NADP+ <=> (S)-1-Pyrroline-5-carboxylate + NADPH + H+ (R01251, EC 1.5.1.2). Catalysed by pyrroline-5-carboxylate reductase: proC (MY533_12910), proC (MY533_14395).

Reaction sequence 9 (genes listed for only part of it)
1) Pyruvate => (S)-2-Acetolactate. (S)-2-Acetolactate + CO2 <=> 2 Pyruvate (R00226, EC 2.2.1.6). Catalysed by acetolactate synthase I/II/III large subunit: ilvB (MY533_12765); acetolactate synthase I/III small subunit: ilvN (MY533_12760).
2) (S)-2-Acetolactate <=> 3-Hydroxy-3-methyl-2-oxobutanoic acid (R05071, EC 1.1.1.86). Catalysed by ketol-acid reductoisomerase: ilvC (MY533_12755).
3) 3-Hydroxy-3-methyl-2-oxobutanoic acid => (R)-2,3-Dihydroxy-3-methylbutanoate. (R)-2,3-Dihydroxy-3-methylbutanoate + NADP+ <=> 3-Hydroxy-3-methyl-2-oxobutanoic acid + NADPH + H+ (R04440, EC 1.1.1.86). Catalysed by ketol-acid reductoisomerase: ilvC.
Alternative to steps 2-3: (S)-2-Acetolactate => (R)-2,3-Dihydroxy-3-methylbutanoate. (R)-2,3-Dihydroxy-3-methylbutanoate + NADP+ <=> (S)-2-Acetolactate + NADPH + H+ (R04439, EC 1.1.1.86). Catalysed by ketol-acid reductoisomerase: ilvC.
4) (R)-2,3-Dihydroxy-3-methylbutanoate => 3-Methyl-2-oxobutanoic acid. (R)-2,3-Dihydroxy-3-methylbutanoate <=> 3-Methyl-2-oxobutanoic acid + H2O (R04441, EC 4.2.1.9). Catalysed by dihydroxy-acid dehydratase: ilvD (MY533_12770).
5) 3-Methyl-2-oxobutanoic acid <=> L-Valine. Reaction R01214.
6) New starting compound: 2-Oxobutanoate => (S)-2-Aceto-2-hydroxybutanoate. Pyruvate + 2-Oxobutanoate <=> (S)-2-Aceto-2-hydroxybutanoate + CO2 (R08648, EC 2.2.1.6). Catalysed by acetolactate synthase I/II/III large subunit: ilvB; acetolactate synthase I/III small subunit: ilvN.
7) (S)-2-Aceto-2-hydroxybutanoate <=> (R)-3-Hydroxy-3-methyl-2-oxopentanoate (R05069, EC 1.1.1.86). Catalysed by ketol-acid reductoisomerase: ilvC.
8) (R)-3-Hydroxy-3-methyl-2-oxopentanoate => (R)-2,3-Dihydroxy-3-methylpentanoate. (R)-2,3-Dihydroxy-3-methylpentanoate + NADP+ <=> (R)-3-Hydroxy-3-methyl-2-oxopentanoate + NADPH + H+ (R05068, EC 1.1.1.86). Catalysed by ketol-acid reductoisomerase: ilvC.
9) (R)-2,3-Dihydroxy-3-methylpentanoate => (S)-3-Methyl-2-oxopentanoic acid. (R)-2,3-Dihydroxy-3-methylpentanoate <=> (S)-3-Methyl-2-oxopentanoic acid + H2O (R05070, EC 4.2.1.9). Catalysed by dihydroxy-acid dehydratase: ilvD.
10) (S)-3-Methyl-2-oxopentanoic acid <=> L-Isoleucine. Reaction R02199.

Reaction sequence 10
1) Chorismate <=> Prephenate (R01715, EC 5.4.99.5). Catalysed by chorismate mutase: aroH (MY533_06585).
2) Prephenate => Phenylpyruvate. Prephenate <=> Phenylpyruvate + H2O + CO2 (R01373, EC 4.2.1.51). Catalysed by prephenate dehydratase: pheA (MY533_15575).
3) Phenylpyruvate => L-Phenylalanine. L-Phenylalanine + 2-Oxoglutarate <=> Phenylpyruvate + L-Glutamate (R00694, EC 2.6.1.9). Catalysed by histidinol-phosphate aminotransferase: hisC (MY533_06590).

Reaction sequence 11 (genes listed for only part of it)
1) Pyruvate => (R)-2-Methylmalate. Reaction R07399.
2) (R)-2-Methylmalate => 2-Methylmaleate. (R)-2-Methylmalate <=> 2-Methylmaleate + H2O (R03896, EC 4.2.1.35). Catalysed by 3-isopropylmalate/(R)-2-methylmalate dehydratase large subunit: leuC (MY533_12740); 3-isopropylmalate/(R)-2-methylmalate dehydratase small subunit: leuD (MY533_12735).
3) 2-Methylmaleate => D-erythro-3-Methylmalate. 2-Methylmaleate + H2O <=> D-erythro-3-Methylmalate (R03898, EC 4.2.1.35). Catalysed by 3-isopropylmalate/(R)-2-methylmalate dehydratase large subunit: leuC; 3-isopropylmalate/(R)-2-methylmalate dehydratase small subunit: leuD.
4) D-erythro-3-Methylmalate => 2-Oxobutanoate. 2-Oxobutanoate + CO2 + NADH + H+ <=> D-erythro-3-Methylmalate + NAD+ (R00994, EC 1.1.1.85). Catalysed by 3-isopropylmalate dehydrogenase: leuB (MY533_12745).

Further reactions
L-Homoserine => O-Succinyl-L-homoserine. Succinyl-CoA + L-Homoserine <=> CoA + O-Succinyl-L-homoserine (R01777, EC 2.3.1.46). Catalysed by homoserine O-succinyltransferase/O-acetyltransferase: metA (MY533_11375).
L-Homoserine => O-Phospho-L-homoserine. ATP + L-Homoserine <=> ADP + O-Phospho-L-homoserine (R01771, EC 2.7.1.39). Catalysed by homoserine kinase: thrB (MY533_20005).
L-Cystathionine => L-Homocysteine. L-Cystathionine + H2O <=> L-Homocysteine + Ammonia + Pyruvate (R01286, EC 4.4.1.13). Catalysed by cysteine-S-conjugate beta-lyase: MY533_12815.
L-Homocysteine => L-Methionine. 5-Methyltetrahydrofolate + L-Homocysteine <=> Tetrahydrofolate + L-Methionine (R00946, EC 2.1.1.13). Catalysed by 5-methyltetrahydrofolate--homocysteine methyltransferase: metH (MY533_19480).
L-Homocysteine => L-Methionine. 5-Methyltetrahydropteroyltri-L-glutamate + L-Homocysteine <=> Tetrahydropteroyltri-L-glutamate + L-Methionine (R04405, EC 2.1.1.14). Catalysed by 5-methyltetrahydropteroyltriglutamate--homocysteine methyltransferase: metE (MY533_08495).
L-Methionine => S-Adenosyl-L-methionine. Orthophosphate + Diphosphate + S-Adenosyl-L-methionine <=> ATP + L-Methionine + H2O (R00177, EC 2.5.1.6). Catalysed by S-adenosylmethionine synthetase: metK (MY533_10660), metK (MY533_17295).
S-Adenosyl-L-methionine <=> S-Adenosyl-L-homocysteine (R10404, EC 2.1.1.-). Catalysed by putative AdoMet-dependent methyltransferase: MY533_09915.
1-(2-Carboxyphenylamino)-1-deoxy-D-ribulose 5-phosphate => Indoleglycerol phosphate. 1-(2-Carboxyphenylamino)-1-deoxy-D-ribulose 5-phosphate <=> Indoleglycerol phosphate + CO2 + H2O (R03508, EC 4.1.1.48). Catalysed by indole-3-glycerol phosphate synthase: trpC (MY533_15495).
Indoleglycerol phosphate => L-Tryptophan. L-Serine + Indoleglycerol phosphate <=> L-Tryptophan + D-Glyceraldehyde 3-phosphate + H2O (R02722, EC 4.2.1.20). Catalysed by tryptophan synthase alpha chain: trpA (MY533_15480).
L-Arginine => L-Ornithine + Urea. L-Arginine + H2O <=> L-Ornithine + Urea (R00551, EC 3.5.3.1). Catalysed by arginase: rocF (MY533_21075).
O-Phospho-L-homoserine => L-Threonine. O-Phospho-L-homoserine + H2O <=> L-Threonine + Orthophosphate (R01466, EC 4.2.3.1). Catalysed by threonine synthase: thrC (MY533_20000).
D-Fructose 6-phosphate <=> D-Fructose 1,6-bisphosphate. ATP + D-Fructose 6-phosphate <=> ADP + D-Fructose 1,6-bisphosphate (R00756, EC 2.7.1.11). Catalysed by 6-phosphofructokinase 1: pfkA (MY533_16850).
3-Phosphonooxypyruvate <=> O-Phospho-L-serine. O-Phospho-L-serine + 2-Oxoglutarate <=> 3-Phosphonooxypyruvate + L-Glutamate (R04173, EC 2.6.1.52). Catalysed by phosphoserine aminotransferase: serC (MY533_14445).
3-(4-Hydroxyphenyl)pyruvate => L-Tyrosine. L-Tyrosine + 2-Oxoglutarate <=> 3-(4-Hydroxyphenyl)pyruvate + L-Glutamate (R00734, EC 2.6.1.9). Catalysed by histidinol-phosphate aminotransferase: hisC.
L-Arogenate => L-Phenylalanine. L-Arogenate <=> L-Phenylalanine + H2O + CO2 (R00691, EC 4.2.1.51). Catalysed by prephenate dehydratase: pheA.
5-(5-Phospho-D-ribosylaminoformimino)-1-(5-phosphoribosyl)-imidazole-4-carboxamide <=> N-(5'-Phospho-D-1'-ribulosylformimino)-5-amino-1-(5''-phospho-D-ribosyl)-4-imidazolecarboxamide (R04640, EC 5.3.1.16). Catalysed by phosphoribosylformimino-5-aminoimidazole carboxamide ribotide isomerase: hisA (MY533_15295).
3-(Imidazol-4-yl)-2-oxopropyl phosphate => L-Histidinol phosphate. L-Histidinol phosphate + 2-Oxoglutarate <=> 3-(Imidazol-4-yl)-2-oxopropyl phosphate + L-Glutamate (R03243, EC 2.6.1.9). Catalysed by histidinol-phosphate aminotransferase: hisC.
Pyruvate => Oxaloacetate. ATP + Pyruvate + HCO3- <=> ADP + Orthophosphate + Oxaloacetate (R00344, EC 6.4.1.1). Catalysed by pyruvate carboxylase: pyc (MY533_03695).
alpha-Isopropylmalate => (2R,3S)-3-Isopropylmalate. (2R,3S)-3-Isopropylmalate <=> alpha-Isopropylmalate (R10170, EC 4.2.1.33). Catalysed by 3-isopropylmalate/(R)-2-methylmalate dehydratase large subunit: leuC; 3-isopropylmalate/(R)-2-methylmalate dehydratase small subunit: leuD.
(2R,3S)-3-Isopropylmalate => 4-Methyl-2-oxopentanoate. (2R,3S)-3-Isopropylmalate + NAD+ <=> 4-Methyl-2-oxopentanoate + CO2 + NADH + H+ (R10052, EC 1.1.1.85). Catalysed by 3-isopropylmalate dehydrogenase: leuB.
L-Aspartate => L-Asparagine. ATP + L-Aspartate + L-Glutamine + H2O <=> AMP + Diphosphate + L-Asparagine + L-Glutamate (R00578, EC 6.3.5.4). Catalysed by asparagine synthase (glutamine-hydrolysing): asnB (MY533_00040), asnB (MY533_17205).
L-Glutamate => L-Glutamine. ATP + L-Glutamate + Ammonia <=> ADP + Orthophosphate + L-Glutamine (R00253, EC 6.3.1.2). Catalysed by glutamine synthetase: glnA (MY533_05305), glnA (MY533_05725).
L-Serine => Pyruvate. L-Serine <=> Pyruvate + Ammonia (R00220, EC 4.3.1.17). Catalysed by L-serine dehydratase: sdaAB (MY533_04270), sdaAA (MY533_04275).
(S)-1-Pyrroline-5-carboxylate => L-Proline. L-Proline + NAD+ <=> (S)-1-Pyrroline-5-carboxylate + NADH + H+ (R01248, EC 1.5.1.2). Catalysed by pyrroline-5-carboxylate reductase: proC.
O-Phospho-L-serine => L-Cysteine. O-Phospho-L-serine + Hydrogen sulfide <=> L-Cysteine + Orthophosphate (R07274, EC 2.5.1.47). Catalysed by cysteine synthase: cysK.

The pathway described above: Biosynthesis of amino acids - Lysinibacillus sp. Ag94
KEGG pathway lyq01230
Class: Pathway map

This map presents a modular architecture of the biosynthesis pathways of twenty amino acids, which may be viewed as consisting of the core part and its extensions. The core part is the KEGG module for conversion of three-carbon compounds from glyceraldehyde-3P to pyruvate, together with the pathways around serine and glycine. This KEGG module is the most conserved one in the KEGG MODULE database and is found in almost all the completely sequenced genomes. The extensions are the pathways containing the reaction modules RM001, RM033, RM032, and RM002 for biosynthesis of branched-chain amino acids (left) and basic amino acids (bottom), and the pathways for biosynthesis of histidine and aromatic amino acids (top right). It is interesting to note that the so-called essential amino acids that cannot be synthesized in human and other organisms generally appear in these extensions. Furthermore, the bottom extension of basic amino acids appears to be most divergent containing multiple pathways for lysine biosynthesis and multiple gene sets for arginine biosynthesis.

Modules complete in this genome
Lysine biosynthesis, DAP dehydrogenase pathway, aspartate => lysine (M00526)
Cysteine biosynthesis, serine => cysteine (M00021)
Shikimate pathway, phosphoenolpyruvate + erythrose-4P => chorismate (M00022)
Tryptophan biosynthesis, chorismate => tryptophan (M00023)
Ornithine biosynthesis, glutamate => ornithine (M00028)
Citrate cycle, first carbon oxidation, oxaloacetate => 2-oxoglutarate (M00010)
Glycolysis, core module involving three-carbon compounds (M00002)
Pentose phosphate pathway, non-oxidative phase, fructose-6P => ribose-5P (M00007)
Proline biosynthesis, glutamate => proline (M00015)
Leucine biosynthesis, 2-oxoisovalerate => 2-oxoisocaproate (M00432)
